Folate metabolism in Salmonella enterica subsp enterica serovar Hartford str 2012K 0272
Subsystem of AGORA2 Salmonella enterica subsp enterica serovar Hartford str 2012K 0272, a genome-scale metabolic model of Salmonella enterica subsp enterica serovar Hartford str 2012K 0272, version 2.01. It holds 28 reactions and 30 genes.

- chorismate + L-glutamine → 4-amino-4-deoxychorismate + L-glutamate in the cytosol. 4-amino-4-deoxychorismate synthase (EC 2.6.1.85), encoded by 1328329.3.3972_21.peg or 1328329.3.4185_22.peg.
- 4-amino-4-deoxychorismate → 4-Aminobenzoate + H+ + Pyruvate in the cytosol. 4-aminobenzoate synthase (EC 4.1.3.38), encoded by 1328329.3.4731.peg.
- 2-Amino-4-hydroxy-6-hydroxymethyl-7,8-dihydropteridine + 4-Aminobenzoate → Dihydropteroate + H2O in the cytosol. dihydropteroate synthase (EC 2.5.1.15), encoded by (L092_RS0119525 or WP_000764711.1) or WP_000445191.1.
- ATP + Dihydropteroate + L-glutamate → ADP + 7,8-Dihydrofolate + H+ + phosphate in the cytosol. dihydrofolate synthase (EC 6.3.2.12), encoded by 1328329.3.3602_11_19.peg.
- 7,8-Dihydrofolate + NADP+ ⇌ Folate + NADPH in the cytosol. dihydrofolate reductase (EC 1.5.1.3), encoded by L092_RS0120220 or WP_000624379.1.
- 7,8-Dihydrofolate + H+ + NADPH ⇌ NADP+ + 5,6,7,8-Tetrahydrofolate in the cytosol. Dihydrofolate Reductase (EC 1.5.1.3), encoded by 1328329.3.4314_12.peg.
- 5-formyltetrahydrofolate(2-) + L-glutamate ⇌ H+ + N-Formyl-L-glutamate + 5,6,7,8-Tetrahydrofolate in the cytosol. 5-Formyltetrahydrofolate:L-glutamate N-formiminotransferase, encoded by L092_RS0105890 or WP_001285169.1.
- ATP + L-glutamate + 5,6,7,8-Tetrahydrofolate → ADP + H+ + phosphate + Tetrahydrofolyl-[Glu](2) in the cytosol. TetrahydrofolateL-glutamate gamma-ligase (ADP-forming) (EC 6.3.2.17), encoded by 1328329.3.3602_11_19.peg.
- 5-Formiminotetrahydrofolate + L-glutamate ⇌ N-Formimidoyl-L-glutamate + H+ + 5,6,7,8-Tetrahydrofolate in the cytosol. Glutamate formiminotransferase (EC 2.1.2.5) @ Glutamate formyltransferase, encoded by L092_RS0105890 or WP_001285169.1.
- Glycine + NAD+ + 5,6,7,8-Tetrahydrofolate → CO2 + 5,10-Methylenetetrahydrofolate + NADH + Ammonium in the cytosol. Glycine Cleavage System (EC 2.1.2.10), encoded by WP_001266938.1 or WP_000972959.1 or (WP_001028589.1 or L092_RS0116530).
- 5-Methyltetrahydrofolate + NADP+ ⇌ 2 H+ + 5,10-Methylenetetrahydrofolate + NADPH in the cytosol. methylenetetrahydrofolate reductase NADPH2 (EC 1.5.1.20), encoded by WP_000007507.1 or L092_RS0100570.
- 5,10-Methylenetetrahydrofolate + NADP+ ⇌ 5,10-Methenyltetrahydrofolate + NADPH in the cytosol. Methylenetetrahydrofolate Dehydrogenase (NADP) (EC 1.5.1.5), encoded by L092_RS0122965 and L092_RS0122965.
- 5-formyltetrahydrofolate(2-) + H+ ⇌ H2O + 5,10-Methenyltetrahydrofolate in the cytosol. aminomethyltransferase, encoded by WP_001028589.1 or L092_RS0116530.
- H2O + 5,10-Methenyltetrahydrofolate ⇌ 10-Formyltetrahydrofolate + H+ in the cytosol. Methenyltetrahydrofolate Cyclohydrolase (EC 3.5.4.9), encoded by L092_RS0122965 and L092_RS0122965.
- 10-Formyltetrahydrofolate + ATP + 4 L-glutamate → 10-formyltetrahydrofolate-[Glu](5) + ADP + 3 H2O + H+ + phosphate in the cytosol. Folylpolyglutamate Synthetase (10Fthf) (EC 6.3.2.17), encoded by L092_RS0117295 and L092_RS0117295.
- 10-Formyltetrahydrofolate + H2O → Formate + H+ + 5,6,7,8-Tetrahydrofolate in the cytosol. formyltetrahydrofolate deformylase (EC 3.5.1.10), encoded by WP_001191156.1 or L092_RS0107470.
- N2-Formyl-N1-(5-phospho-D-ribosyl)glycinamide + 2 H+ + 5,6,7,8-Tetrahydrofolate ⇌ N1-(5-Phospho-D-ribosyl)glycinamide + H2O + 5,10-Methenyltetrahydrofolate in the cytosol. rxn03005, encoded by L092_RS0116530 or WP_001028589.1.
- 2-Amino-4-hydroxy-6-hydroxymethyl-7,8-dihydropteridine diphosphate + 4-Aminobenzoate → Dihydropteroate + Diphosphate in the cytosol. dihydropteroate synthase (EC 2.5.1.15), encoded by 1328329.3.1552.peg.
- meso-2,6-Diaminoheptanedioate + H2O + NADP+ ⇌ H+ + L-2-Amino-6-oxopimelate + NADPH + Ammonium in the cytosol. Meso-diaminopimelate D-dehydrogenase (EC 1.4.1.16), encoded by 1328329.3.2540.peg.
- 7,8-dihydroneopterin 3-triphosphate(4-) + H2O → Dihydroneopterin monophosphate + H+ + Diphosphate in the cytosol. Dihydroneopterin triphosphate pyrophosphatase (EC 3.6.1.-), no gene assigned.
- Dihydroneopterin monophosphate + H2O → Dihydroneopterin + phosphate in the cytosol. Dihydroneopterin monophosphate dephosphorylase (EC 3.6.1.-), no gene assigned.
- Dihydroneopterin → 2-Amino-4-hydroxy-6-hydroxymethyl-7,8-dihydropteridine + glycolaldehyde in the cytosol. dihydroneopterin aldolase (EC 4.1.2.25), encoded by 1328329.3.1463_7.peg.
- 2-Amino-4-hydroxy-6-hydroxymethyl-7,8-dihydropteridine + ATP → 2-Amino-4-hydroxy-6-hydroxymethyl-7,8-dihydropteridine diphosphate + AMP + H+ in the cytosol. 2-amino-4-hydroxy-6-hydroxymethyldihydropteridine diphosphokinase (EC 2.7.6.3), encoded by 1328329.3.2615.peg.
- 5-formyltetrahydrofolate(2-) + ATP → ADP + 5,10-Methenyltetrahydrofolate + phosphate in the cytosol. 5-Formethyltetrahydrofolate Cyclo-Ligase (EC 6.3.3.2), encoded by (WP_001531806.1 or L092_RS0118280) or WP_001263761.1.
- GTP + H2O → Formamidopyrimidine nucleoside triphosphate in the cytosol. GTP 7, 8-8, 9-Dihydrolase (EC 3.5.4.16), encoded by L092_RS0114605.
- Formamidopyrimidine nucleoside triphosphate + H2O → 2,5-Diaminopyrimidine nucleoside triphosphate + Formate + H+ in the cytosol. Formamidopyrimidine Nucleoside Triphosphate 7, 8-8, 9-Dihydrolase (EC 3.5.4.16), encoded by L092_RS0114605.
- 2,5-Diaminopyrimidine nucleoside triphosphate → 2,5-Diamino-6-(5-triphosphoryl-3,4-trihydroxy-2-oxopentyl)- amino-4-oxopyrimidine in the cytosol. GTP 7, 8-8, 9-Dihydrolase (EC 3.5.4.16), encoded by L092_RS0114605.
- 7,8-dihydroneopterin 3-triphosphate(4-) + H2O → 2,5-Diamino-6-(5-triphosphoryl-3,4-trihydroxy-2-oxopentyl)- amino-4-oxopyrimidine in the cytosol. 2-Amino-4-Hydroxy-6- (Erythro-1, 2, 3-Trihydroxypropyl) Dihydropteridine Triphosphate 7, 8-8, 9-Dihydrolase (EC 3.5.4.16), encoded by L092_RS0114605.

Genes: L092_RS0105890, WP_001285169.1, 1328329.3.4731.peg, 1328329.3.3972_21.peg, 1328329.3.4185_22.peg, 1328329.3.2540.peg, L092_RS0120220, WP_000624379.1, 1328329.3.4314_12.peg, 1328329.3.3602_11_19.peg, 1328329.3.1463_7.peg, L092_RS0119525, WP_000764711.1, WP_000445191.1, 1328329.3.1552.peg, WP_001028589.1, L092_RS0116530, L092_RS0117295, WP_001531806.1, L092_RS0118280, WP_001263761.1, WP_001191156.1, L092_RS0107470, WP_001266938.1, WP_000972959.1, 1328329.3.2615.peg, WP_000007507.1, L092_RS0100570, L092_RS0122965, L092_RS0114605